Transport, Inner Membrane in an organism or community that the file does not name
Subsystem of W291_S157.asm1 (Gibbons-Lab/2023_cdiff_venturelli), a genome-scale metabolic model of an organism or community that the file does not name. It holds 92 reactions and 34 genes.
The model file names no subsystems; reactions are grouped by the subsystem or pathway that their identifiers have in BiGG, VMH, KEGG or MetaCyc, so a group may be only a fragment of its pathway.

1. 1,2 diacylglycerol transport via flipping (periplasm to cytoplasm, n-C12:0) (12DGR120tipp)
   1,2-Diacyl-sn-glycerol (didodecanoyl, n-C12:0) [periplasm] → 1,2-Diacyl-sn-glycerol (didodecanoyl, n-C12:0) [cytosol]

2. 1,2 diacylglycerol transport via flipping (periplasm to cytoplasm, n-C14:0) (12DGR140tipp)
   1,2-Diacyl-sn-glycerol (ditetradecanoyl, n-C14:0) [periplasm] → 1,2-Diacyl-sn-glycerol (ditetradecanoyl, n-C14:0) [cytosol]

3. 1,2 diacylglycerol transport via flipping (periplasm to cytoplasm, n-C16:0) (12DGR160tipp)
   1,2-Diacyl-sn-glycerol (dihexadecanoyl, n-C16:0) [periplasm] → 1,2-Diacyl-sn-glycerol (dihexadecanoyl, n-C16:0) [cytosol]

4. 1,2 diacylglycerol transport via flipping (periplasm to cytoplasm, n-C18:0) (12DGR180tipp)
   1,2-Diacyl-sn-glycerol (dioctadecanoyl, n-C18:0) [periplasm] → 1,2-Diacyl-sn-glycerol (dioctadecanoyl, n-C18:0) [cytosol]

5. 1,2 diacylglycerol transport via flipping (periplasm to cytoplasm, n-C18:1) (12DGR181tipp)
   1,2-Diacyl-sn-glycerol (dioctadec-11-enoyl, n-C18:1) [periplasm] → 1,2-Diacyl-sn-glycerol (dioctadec-11-enoyl, n-C18:1) [cytosol]

6. 2-Acyl-sn-glycero-3-phosphatidate (n-C14:1) transporter via facilitated diffusion (periplasm) (2AGPA141tipp)
   2-tetradec-7-enoyl-sn-glycerol 3-phosphate [periplasm] → 2-tetradec-7-enoyl-sn-glycerol 3-phosphate [cytosol]

7. 2-Acyl-sn-glycero-3-phosphatidate (n-C16:1) transporter via facilitated diffusion (periplasm) (2AGPA161tipp)
   2-hexadec-9-enoyl-sn-glycerol 3-phosphate [periplasm] → 2-hexadec-9-enoyl-sn-glycerol 3-phosphate [cytosol]

8. 2-Acyl-sn-glycero-3-phosphoethanolamine (n-C12:0) transporter via facilitated diffusion (periplasm) (2AGPE120tipp)
   2-Acyl-sn-glycero-3-phosphoethanolamine (n-C12:0) [periplasm] → 2-Acyl-sn-glycero-3-phosphoethanolamine (n-C12:0) [cytosol]

9. 2-Acyl-sn-glycero-3-phosphoethanolamine (n-C14:1) transporter via facilitated diffusion (periplasm) (2AGPE141tipp)
   2-Acyl-sn-glycero-3-phosphoethanolamine (n-C14:1) [periplasm] → 2-Acyl-sn-glycero-3-phosphoethanolamine (n-C14:1) [cytosol]

10. 2-Acyl-sn-glycero-3-phosphoethanolamine (n-C16:1) transporter via facilitated diffusion (periplasm) (2AGPE161tipp)
   2-Acyl-sn-glycero-3-phosphoethanolamine (n-C16:1) [periplasm] → 2-Acyl-sn-glycero-3-phosphoethanolamine (n-C16:1) [cytosol]

11. 2-Acyl-sn-glycero-3-phosphoglycerol (n-C12:0) transporter via facilitated diffusion (periplasm) (2AGPG120tipp)
   2-Acyl-sn-glycero-3-phosphoglycerol (n-C12:0) [periplasm] → 2-Acyl-sn-glycero-3-phosphoglycerol (n-C12:0) [cytosol]

12. 2-Acyl-sn-glycero-3-phosphoglycerol (n-C14:0) transporter via facilitated diffusion (periplasm) (2AGPG140tipp)
   2-Acyl-sn-glycero-3-phosphoglycerol (n-C14:0) [periplasm] → 2-Acyl-sn-glycero-3-phosphoglycerol (n-C14:0) [cytosol]

13. 2-Acyl-sn-glycero-3-phosphoglycerol (n-C14:1) transporter via facilitated diffusion (periplasm) (2AGPG141tipp)
   2-Acyl-sn-glycero-3-phosphoglycerol (n-C14:1) [periplasm] → 2-Acyl-sn-glycero-3-phosphoglycerol (n-C14:1) [cytosol]

14. 2-Acyl-sn-glycero-3-phosphoglycerol (n-C16:0) transporter via facilitated diffusion (periplasm) (2AGPG160tipp)
   2-Acyl-sn-glycero-3-phosphoglycerol (n-C16:0) [periplasm] → 2-Acyl-sn-glycero-3-phosphoglycerol (n-C16:0) [cytosol]

15. 2-Acyl-sn-glycero-3-phosphoglycerol (n-C16:1) transporter via facilitated diffusion (periplasm) (2AGPG161tipp)
   2-Acyl-sn-glycero-3-phosphoglycerol (n-C16:1) [periplasm] → 2-Acyl-sn-glycero-3-phosphoglycerol (n-C16:1) [cytosol]

16. 2-Acyl-sn-glycero-3-phosphoglycerol (n-C18:0) transporter via facilitated diffusion (periplasm) (2AGPG180tipp)
   2-Acyl-sn-glycero-3-phosphoglycerol (n-C18:0) [periplasm] → 2-Acyl-sn-glycero-3-phosphoglycerol (n-C18:0) [cytosol]

17. 2-Acyl-sn-glycero-3-phosphoglycerol (n-C18:1) transporter via facilitated diffusion (periplasm) (2AGPG181tipp)
   2-Acyl-sn-glycero-3-phosphoglycerol (n-C18:1) [periplasm] → 2-Acyl-sn-glycero-3-phosphoglycerol (n-C18:1) [cytosol]

18. AEP transport via ABC system periplasm (AEPabcpp)
   2-Aminoethylphosphonate [periplasm] + ATP [cytosol] + H2O [cytosol] → 2-Aminoethylphosphonate [cytosol] + ADP [cytosol] + H+ [cytosol] + Phosphate [cytosol]
   Genes: W291_S157_k141_77_116 and W291_S157_k141_77_117

19. D-alanyl-D-alanine (DalaDala) transport via ABC system (periplasm) (ALAALAabcpp)
   D-Alanyl-D-alanine [periplasm] + ATP [cytosol] + H2O [cytosol] → ADP [cytosol] + D-Alanyl-D-alanine [cytosol] + H+ [cytosol] + Phosphate [cytosol]
   Genes: W291_S157_k141_18_19 or W291_S157_k141_79_158 or (W291_S157_k141_18_19 and W291_S157_k141_79_159) or (W291_S157_k141_79_158 and W291_S157_k141_79_160)

20. L-alanine transport in via proton symport (periplasm) (ALAt2pp)
   L-Alanine [periplasm] + H+ [periplasm] → L-Alanine [cytosol] + H+ [cytosol]
   Genes: W291_S157_k141_114_189

21. Arginine/agmatine antiport (periplasm) (ARGAGMt7pp)
   Agmatine [cytosol] + L-Arginine [periplasm] ⇌ Agmatine [periplasm] + L-Arginine [cytosol]
   Genes: W291_S157_k141_139_45

22. L-arginine transport via ABC system (periplasm) (ARGabcpp), EC 3.6.3.21
   L-Arginine [periplasm] + ATP [cytosol] + H2O [cytosol] → ADP [cytosol] + L-Arginine [cytosol] + H+ [cytosol] + Phosphate [cytosol]
   Genes: W291_S157_k141_89_48 or W291_S157_k141_93_153

23. L-aspartate transport via ABC system (periplasm) (ASPabcpp), EC 3.6.3.21
   L-Aspartate [periplasm] + ATP [cytosol] + H2O [cytosol] → ADP [cytosol] + L-Aspartate [cytosol] + H+ [cytosol] + Phosphate [cytosol]
   Genes: W291_S157_k141_93_153

24. Transport of (r)-3-hydroxybutanoate [extraorganism-cytosol](passive) (BHBtpp)
   (R)-3-Hydroxybutanoate [periplasm] + H+ [periplasm] → (R)-3-Hydroxybutanoate [cytosol] + H+ [cytosol]
   Genes: W291_S157_k141_93_15

25. R 3 Hydroxy acid transport diffusion C40   periplasm (RHA40tpp)
   (R)-3-Hydroxybutanoate [periplasm] ⇌ (R)-3-Hydroxybutanoate [cytosol]

26. Cellobiose transport via PEPPyr PTS (CELBpts)
   Cellobiose [extracellular space] + Phosphoenolpyruvate [cytosol] → 6-Phospho-beta-D-glucosyl-(1,4)-D-glucose [cytosol] + Pyruvate [cytosol]
   Genes: W291_S157_k141_98_57 or W291_S157_k141_98_62 or (W291_S157_k141_116_32 and W291_S157_k141_98_59 and W291_S157_k141_98_60)

27. L-Cysteinylglycine (Cys-Gly) transport via ABC system (periplasm) (CGLYabcpp)
   ATP [cytosol] + Cys Gly [periplasm] + H2O [cytosol] → ADP [cytosol] + Cys Gly [cytosol] + H+ [cytosol] + Phosphate [cytosol]
   Genes: W291_S157_k141_18_19 or W291_S157_k141_79_158 or (W291_S157_k141_18_19 and W291_S157_k141_79_159)

28. Choline transport via ABC system (periplasm) (CHLabcpp)
   ATP [cytosol] + Choline [periplasm] + H2O [cytosol] → ADP [cytosol] + Choline [cytosol] + H+ [cytosol] + Phosphate [cytosol]
   Genes: W291_S157_k141_18_52 or W291_S157_k141_98_20

29. CO2 transporter via diffusion (periplasm) (CO2tpp)
   CO2 [periplasm] ⇌ CO2 [cytosol]
   Genes: none (spontaneous)

30. Creatine transport via proton symport  reversible  periplasm (CREATtpp)
   Creatine cytosol [periplasm] + H+ [periplasm] → Creatine cytosol [cytosol] + H+ [cytosol]

31. L-carnitine transport via ABC system (periplasm) (CRNabcpp)
   ATP [cytosol] + L-Carnitine [periplasm] + H2O [cytosol] → ADP [cytosol] + L-Carnitine [cytosol] + H+ [cytosol] + Phosphate [cytosol]
   Genes: W291_S157_k141_98_20

32. Cyanate transport via proton symport  periplasm (CYANt2pp)
   Hydrogen cyanide [periplasm] + H+ [periplasm] → Hydrogen cyanide [cytosol] + H+ [cytosol]

33. Co transport via diffusion (periplasm to cytosol) (Cotpp)
   Carbon monoxide [periplasm] ⇌ Carbon monoxide [cytosol]
   Genes: none (spontaneous)

34. D-alanine transport in via proton symport (periplasm) (DALAt2pp)
   D-Alanine [periplasm] + H+ [periplasm] → D-Alanine [cytosol] + H+ [cytosol]

35. M-diaminopimelic acid ABC transport (periplasm) (DAPabcpp)
   Meso-2,6-Diaminoheptanedioate [periplasm] + ATP [cytosol] + H2O [cytosol] → Meso-2,6-Diaminoheptanedioate [cytosol] + ADP [cytosol] + H+ [cytosol] + Phosphate [cytosol]
   Genes: W291_S157_k141_114_102

36. 1-deoxy-d-xyluose transport (DXYLUDtpp)
   1-deoxy-D-xylulose [periplasm] + H+ [periplasm] → 1-deoxy-D-xylulose [cytosol] + H+ [cytosol]

37. L-glutamine transport via ABC system (periplasm) (GLNabcpp), EC 3.6.3.21
   ATP [cytosol] + L-Glutamine [periplasm] + H2O [cytosol] → ADP [cytosol] + L-Glutamine [cytosol] + H+ [cytosol] + Phosphate [cytosol]
   Genes: W291_S157_k141_89_48 or (W291_S157_k141_139_183 and W291_S157_k141_89_48)

38. L-glutamate transport via ABC system (periplasm) (GLUabcpp), EC 3.6.3.21
   ATP [cytosol] + L-Glutamate [periplasm] + H2O [cytosol] → ADP [cytosol] + L-Glutamate [cytosol] + H+ [cytosol] + Phosphate [cytosol]
   Genes: W291_S157_k141_93_153

39. Glycine betaine transport via ABC system (periplasm) (GLYBabcpp)
   ATP [cytosol] + Glycine betaine [periplasm] + H2O [cytosol] → ADP [cytosol] + Glycine betaine [cytosol] + H+ [cytosol] + Phosphate [cytosol]
   Genes: W291_S157_k141_18_52 or W291_S157_k141_98_20

40. Guanine transport in via proton symport (periplasm) (GUAt2pp)
   Guanine [periplasm] + H+ [periplasm] → Guanine [cytosol] + H+ [cytosol]
   Genes: W291_S157_k141_79_191

41. Guanine transport via diffusion (periplasm) (GUAtpp)
   Guanine [periplasm] ⇌ Guanine [cytosol]

42. H2O transport via diffusion (periplasm) (H2Otpp)
   H2O [periplasm] ⇌ H2O [cytosol]
   Genes: none (spontaneous)

43. L-histidine transport via ABC system (periplasm) (HISabcpp), EC 3.6.3.21
   ATP [cytosol] + H2O [cytosol] + L-Histidine [periplasm] → ADP [cytosol] + H+ [cytosol] + L-Histidine [cytosol] + Phosphate [cytosol]
   Genes: W291_S157_k141_93_153

44. Hypoxanthine transport in via proton symport (periplasm) (HXANt2pp)
   H+ [periplasm] + Hypoxanthine [periplasm] → H+ [cytosol] + Hypoxanthine [cytosol]
   Genes: W291_S157_k141_79_191

45. Hypoxanthine transport (periplasm) (HYXNtpp)
   Hypoxanthine [periplasm] ⇌ Hypoxanthine [cytosol]

46. L-isoleucine transport via ABC system (periplasm) (ILEabcpp)
   ATP [cytosol] + H2O [cytosol] + L-Isoleucine [periplasm] → ADP [cytosol] + H+ [cytosol] + L-Isoleucine [cytosol] + Phosphate [cytosol]
   Genes: W291_S157_k141_93_153

47. L-isoleucine reversible transport via proton symport (periplasm) (ILEt2rpp)
   H+ [periplasm] + L-Isoleucine [periplasm] → H+ [cytosol] + L-Isoleucine [cytosol]
   Genes: W291_S157_k141_79_189 or W291_S157_k141_90_31

48. L-alanyl-L-glutamate transport in via proton symport (periplasm) (LALALGLUtpp)
   L-alanine-L-glutamate [periplasm] + H+ [periplasm] → L-alanine-L-glutamate [cytosol] + H+ [cytosol]
   Genes: W291_S157_k141_114_189 or W291_S157_k141_114_191

49. L-leucine transport via ABC system (periplasm) (LEUabcpp)
   ATP [cytosol] + H2O [cytosol] + L-Leucine [periplasm] → ADP [cytosol] + H+ [cytosol] + L-Leucine [cytosol] + Phosphate [cytosol]
   Genes: W291_S157_k141_93_153

50. L-leucine reversible transport via proton symport (periplasm) (LEUt2rpp)
   H+ [periplasm] + L-Leucine [periplasm] → H+ [cytosol] + L-Leucine [cytosol]
   Genes: W291_S157_k141_79_189 or W291_S157_k141_90_31

51. 2-O-alpha-mannosyl-D-glycerate transport via PEP:Pyr PTS (periplasm) (MANGLYCptspp)
   2(alpha-D-Mannosyl)-D-glycerate [periplasm] + Phosphoenolpyruvate [cytosol] → 2(alpha-D-Mannosyl-6-phosphate)-D-glycerate [cytosol] + Pyruvate [cytosol]
   Genes: W291_S157_k141_142_101

52. L-methionine transport via ABC system (periplasm) (METabcpp)
   ATP [cytosol] + H2O [cytosol] + L-Methionine [periplasm] → ADP [cytosol] + H+ [cytosol] + L-Methionine [cytosol] + Phosphate [cytosol]
   Genes: W291_S157_k141_84_192 or W291_S157_k141_93_153 or W291_S157_k141_93_177

53. Nitrate transport via ABC system (periplasm) (NO3abcpp), EC 3.6.3.26
   ATP [cytosol] + H2O [cytosol] + Nitrate [periplasm] → ADP [cytosol] + H+ [cytosol] + Nitrate [cytosol] + Phosphate [cytosol]
   Genes: W291_S157_k141_7_4 or (W291_S157_k141_71_164 and W291_S157_k141_7_4)

54. Phosphatidate transport via ABC system (n-C12:0, periplasm) (PA120abcpp)
   ATP [cytosol] + H2O [cytosol] + 1,2-didodecanoyl-sn-glycerol 3-phosphate [cytosol] → ADP [cytosol] + H+ [cytosol] + 1,2-didodecanoyl-sn-glycerol 3-phosphate [periplasm] + Phosphate [cytosol]
   Genes: W291_S157_k141_139_146

55. Phosphatidate transport via ABC system (n-C14:0, periplasm) (PA140abcpp)
   ATP [cytosol] + H2O [cytosol] + 1,2-ditetradecanoyl-sn-glycerol 3-phosphate [cytosol] → ADP [cytosol] + H+ [cytosol] + 1,2-ditetradecanoyl-sn-glycerol 3-phosphate [periplasm] + Phosphate [cytosol]
   Genes: W291_S157_k141_139_146

56. Phosphatidate transport via ABC system (n-C14:1, periplasm) (PA141abcpp)
   ATP [cytosol] + H2O [cytosol] + 1,2-ditetradec-7-enoyl-sn-glycerol 3-phosphate [cytosol] → ADP [cytosol] + H+ [cytosol] + 1,2-ditetradec-7-enoyl-sn-glycerol 3-phosphate [periplasm] + Phosphate [cytosol]
   Genes: W291_S157_k141_139_146

57. Phosphatidate transport via ABC system (n-C16:0, periplasm) (PA160abcpp)
   ATP [cytosol] + H2O [cytosol] + 1,2-dihexadecanoyl-sn-glycerol 3-phosphate [cytosol] → ADP [cytosol] + H+ [cytosol] + 1,2-dihexadecanoyl-sn-glycerol 3-phosphate [periplasm] + Phosphate [cytosol]
   Genes: W291_S157_k141_139_146

58. Phosphatidate transport via ABC system (n-C16:1, periplasm) (PA161abcpp)
   ATP [cytosol] + H2O [cytosol] + 1,2-dihexadec-9-enoyl-sn-glycerol 3-phosphate [cytosol] → ADP [cytosol] + H+ [cytosol] + 1,2-dihexadec-9-enoyl-sn-glycerol 3-phosphate [periplasm] + Phosphate [cytosol]
   Genes: W291_S157_k141_139_146

59. Phosphatidate transport via ABC system (n-C18:0, periplasm) (PA180abcpp)
   ATP [cytosol] + H2O [cytosol] + 1,2-dioctadecanoyl-sn-glycerol 3-phosphate [cytosol] → ADP [cytosol] + H+ [cytosol] + 1,2-dioctadecanoyl-sn-glycerol 3-phosphate [periplasm] + Phosphate [cytosol]
   Genes: W291_S157_k141_139_146

60. Phosphatidate transport via ABC system (n-C18:1, periplasm) (PA181abcpp)
   ATP [cytosol] + H2O [cytosol] + 1,2-dioctadec-11-enoyl-sn-glycerol 3-phosphate [cytosol] → ADP [cytosol] + H+ [cytosol] + 1,2-dioctadec-11-enoyl-sn-glycerol 3-phosphate [periplasm] + Phosphate [cytosol]
   Genes: W291_S157_k141_139_146

61. Phosphatidylethanolamine transport via ABC system (n-C12:0, periplasm) (PE120abcpp)
   ATP [cytosol] + H2O [cytosol] + Phosphatidylethanolamine (didodecanoyl, n-C12:0) [cytosol] → ADP [cytosol] + H+ [cytosol] + Phosphatidylethanolamine (didodecanoyl, n-C12:0) [periplasm] + Phosphate [cytosol]
   Genes: W291_S157_k141_139_146

62. Phosphatidylethanolamine transport via ABC system (n-C14:1, periplasm) (PE141abcpp)
   ATP [cytosol] + H2O [cytosol] + Phosphatidylethanolamine (ditetradec-7-enoyl, n-C14:1) [cytosol] → ADP [cytosol] + H+ [cytosol] + Phosphatidylethanolamine (ditetradec-7-enoyl, n-C14:1) [periplasm] + Phosphate [cytosol]
   Genes: W291_S157_k141_139_146

63. Phosphatidylethanolamine transport via ABC system (n-C16:1, periplasm) (PE161abcpp)
   ATP [cytosol] + H2O [cytosol] + Phosphatidylethanolamine (dihexadec-9enoyl, n-C16:1) [cytosol] → ADP [cytosol] + H+ [cytosol] + Phosphatidylethanolamine (dihexadec-9enoyl, n-C16:1) [periplasm] + Phosphate [cytosol]
   Genes: W291_S157_k141_139_146

64. Phosphatidylglycerol transport via ABC system (n-C12:0, periplasm) (PG120abcpp)
   ATP [cytosol] + H2O [cytosol] + Phosphatidylglycerol (didodecanoyl, n-C12:0) [cytosol] → ADP [cytosol] + H+ [cytosol] + Phosphatidylglycerol (didodecanoyl, n-C12:0) [periplasm] + Phosphate [cytosol]
   Genes: W291_S157_k141_139_146

65. Phosphatidylglycerol transport via ABC system (n-C14:0, periplasm) (PG140abcpp)
   ATP [cytosol] + H2O [cytosol] + Phosphatidylglycerol (ditetradecanoyl, n-C14:0) [cytosol] → ADP [cytosol] + H+ [cytosol] + Phosphatidylglycerol (ditetradecanoyl, n-C14:0) [periplasm] + Phosphate [cytosol]
   Genes: W291_S157_k141_139_146

66. Phosphatidylglycerol transport via ABC system (n-C14:1, periplasm) (PG141abcpp)
   ATP [cytosol] + H2O [cytosol] + Phosphatidylglycerol (ditetradec-7-enoyl, n-C14:1) [cytosol] → ADP [cytosol] + H+ [cytosol] + Phosphatidylglycerol (ditetradec-7-enoyl, n-C14:1) [periplasm] + Phosphate [cytosol]
   Genes: W291_S157_k141_139_146

67. Phosphatidylglycerol transport via ABC system (n-C16:0, periplasm) (PG160abcpp)
   ATP [cytosol] + H2O [cytosol] + Phosphatidylglycerol (dihexadecanoyl, n-C16:0) [cytosol] → ADP [cytosol] + H+ [cytosol] + Phosphatidylglycerol (dihexadecanoyl, n-C16:0) [periplasm] + Phosphate [cytosol]
   Genes: W291_S157_k141_139_146

68. Phosphatidylglycerol transport via ABC system (n-C16:1, periplasm) (PG161abcpp)
   ATP [cytosol] + H2O [cytosol] + Phosphatidylglycerol (dihexadec-9-enoyl, n-C16:1) [cytosol] → ADP [cytosol] + H+ [cytosol] + Phosphatidylglycerol (dihexadec-9-enoyl, n-C16:1) [periplasm] + Phosphate [cytosol]
   Genes: W291_S157_k141_139_146

69. Phosphatidylglycerol transport via ABC system (n-C18:0, periplasm) (PG180abcpp)
   ATP [cytosol] + H2O [cytosol] + Phosphatidylglycerol (dioctadecanoyl, n-C18:0) [cytosol] → ADP [cytosol] + H+ [cytosol] + Phosphatidylglycerol (dioctadecanoyl, n-C18:0) [periplasm] + Phosphate [cytosol]
   Genes: W291_S157_k141_139_146

70. Phosphatidylglycerol transport via ABC system (n-C18:1, periplasm) (PG181abcpp)
   ATP [cytosol] + H2O [cytosol] + Phosphatidylglycerol (dioctadec-11-enoyl, n-C18:1) [cytosol] → ADP [cytosol] + H+ [cytosol] + Phosphatidylglycerol (dioctadec-11-enoyl, n-C18:1) [periplasm] + Phosphate [cytosol]
   Genes: W291_S157_k141_139_146

71. Phosphate transport in via three Na+ symporter (periplasm) (PIt7ipp)
   3 Sodium [periplasm] + Phosphate [periplasm] → 3 Sodium [cytosol] + Phosphate [cytosol]

72. L-proline transport via ABC system (periplasm) (PROabcpp)
   ATP [cytosol] + H2O [cytosol] + L-Proline [periplasm] → ADP [cytosol] + H+ [cytosol] + Phosphate [cytosol] + L-Proline [cytosol]
   Genes: W291_S157_k141_93_153 or W291_S157_k141_98_20

73. Putrescine transport via ABC system (periplasm) (PTRCabcpp), EC 3.6.3.31
   ATP [cytosol] + H2O [cytosol] + Putrescine [periplasm] → ADP [cytosol] + H+ [cytosol] + Phosphate [cytosol] + Putrescine [cytosol]
   Genes: W291_S157_k141_94_100

74. R 3 Hydroxy acid transport diffusion C100   periplasm (RHA100tpp)
   3 hydroxydecanoic acid [periplasm] ⇌ 3 hydroxydecanoic acid [cytosol]

75. R 3 Hydroxy acid transport diffusion C101   periplasm (RHA101tpp)
   3 Hydroxy 4Z decenic acid [periplasm] ⇌ 3 Hydroxy 4Z decenic acid [cytosol]

76. Salmochelin S4 transport via ABC system periplasm (SALCHS4abcpp)
   ATP [cytosol] + H2O [cytosol] + Salmochelin-S4 [cytosol] → ADP [cytosol] + H+ [cytosol] + Phosphate [cytosol] + Salmochelin-S4 [periplasm]

77. Sulfite transport via ABC system (periplasm) (SO3abcpp)
   ATP [cytosol] + H2O [cytosol] + Sulfite [periplasm] → ADP [cytosol] + H+ [cytosol] + Phosphate [cytosol] + Sulfite [cytosol]
   Genes: W291_S157_k141_139_183 or W291_S157_k141_98_20

78. Thiocyanate transport via diffusion  periplasm to periplasm (TCYNTtpp)
   Thiocyanate [periplasm] ⇌ Thiocyanate [cytosol]
   Genes: none (spontaneous)

79. L-valine transport via ABC system (periplasm) (VALabcpp)
   ATP [cytosol] + H2O [cytosol] + L-Valine [periplasm] → ADP [cytosol] + H+ [cytosol] + Phosphate [cytosol] + L-Valine [cytosol]
   Genes: W291_S157_k141_93_153

80. L-valine reversible transport via proton symport (periplasm) (VALt2rpp)
   H+ [periplasm] + L-Valine [periplasm] → H+ [cytosol] + L-Valine [cytosol]
   Genes: W291_S157_k141_79_189 or W291_S157_k141_90_31

81. Cadmium (Cd+2) transport out via proton antiport (periplasm) (CD2t4pp)
   Cadmium [cytosol] + H+ [periplasm] + Potassium [periplasm] → Cadmium [periplasm] + H+ [cytosol] + Potassium [cytosol]
   Genes: W291_S157_k141_130_107

82. Ammonium transport out via K+ antiport (periplasm) (NH4t4pp)
   Potassium [cytosol] + Ammonium [periplasm] → Potassium [periplasm] + Ammonium [cytosol]

83. Cobalt transport out via proton antiporter (periplasm) (COBALTt4pp)
   Co2+ [cytosol] + H+ [periplasm] + Potassium [periplasm] → Co2+ [periplasm] + H+ [cytosol] + Potassium [cytosol]
   Genes: W291_S157_k141_130_107

84. Iron(II) transport out via antiport (periplasm) (FE2t4pp)
   Fe2+ [cytosol] + H+ [periplasm] + Potassium [periplasm] → Fe2+ [periplasm] + H+ [cytosol] + Potassium [cytosol]
   Genes: W291_S157_k141_130_107

85. Nickel transport out via antiport (periplasm) (NI2t4pp)
   H+ [periplasm] + Potassium [periplasm] + Nickel [cytosol] → H+ [cytosol] + Potassium [cytosol] + Nickel [periplasm]
   Genes: W291_S157_k141_130_107

86. Zinc transport out via antiport (periplasm) (ZN2t4pp)
   H+ [periplasm] + Potassium [periplasm] + Zinc [cytosol] → H+ [cytosol] + Potassium [cytosol] + Zinc [periplasm]
   Genes: W291_S157_k141_130_107

87. Chromate transport via ABC system (periplasm) (CRO4abcpp)
   ATP [cytosol] + Chromate [periplasm] + H2O [cytosol] → ADP [cytosol] + Chromate [cytosol] + H+ [cytosol] + Phosphate [cytosol]
   Genes: W291_S157_k141_139_183 or W291_S157_k141_98_20

88. Chromate transport out via proton antiport (cytoplasm to periplasm) (CRO4t3pp)
   Chromate [cytosol] + H+ [periplasm] → Chromate [periplasm] + H+ [cytosol]

89. L-cysteine export via ABC system (cytoplasm to periplasm) (CYSabc2pp), EC 3.6.3.21
   ATP [cytosol] + L-Cysteine [cytosol] + H2O [cytosol] → ADP [cytosol] + L-Cysteine [periplasm] + H+ [cytosol] + Phosphate [cytosol]
   Genes: W291_S157_k141_84_52

90. L-cysteine uptake via ABC system (periplasm) (CYSabcpp), EC 3.6.3.21
   ATP [cytosol] + L-Cysteine [periplasm] + H2O [cytosol] → ADP [cytosol] + L-Cysteine [cytosol] + H+ [cytosol] + Phosphate [cytosol]
   Genes: W291_S157_k141_114_100 or (W291_S157_k141_114_100 and W291_S157_k141_114_102)

91. Glutathione export via ABC system (cytoplasm to periplasm) (GTHRDabc2pp)
   ATP [cytosol] + Reduced glutathione [cytosol] + H2O [cytosol] → ADP [cytosol] + Reduced glutathione [periplasm] + H+ [cytosol] + Phosphate [cytosol]
   Genes: W291_S157_k141_84_52

92. Reduced glutathione via ABC system (periplasm) (GTHRDabcpp)
   ATP [cytosol] + Reduced glutathione [periplasm] + H2O [cytosol] → ADP [cytosol] + Reduced glutathione [cytosol] + H+ [cytosol] + Phosphate [cytosol]
   Genes: W291_S157_k141_79_159 or (W291_S157_k141_18_19 and W291_S157_k141_79_159)

Genes: W291_S157_k141_77_116, W291_S157_k141_77_117, W291_S157_k141_18_19, W291_S157_k141_79_158, W291_S157_k141_79_159, W291_S157_k141_79_160, W291_S157_k141_114_189, W291_S157_k141_139_45, W291_S157_k141_89_48, W291_S157_k141_93_153, W291_S157_k141_93_15, W291_S157_k141_130_107, W291_S157_k141_98_57, W291_S157_k141_98_62, W291_S157_k141_116_32, W291_S157_k141_98_59, W291_S157_k141_98_60, W291_S157_k141_18_52, W291_S157_k141_98_20, W291_S157_k141_139_183, W291_S157_k141_84_52, W291_S157_k141_114_100, W291_S157_k141_114_102, W291_S157_k141_79_191, W291_S157_k141_79_189, W291_S157_k141_90_31, W291_S157_k141_114_191, W291_S157_k141_142_101, W291_S157_k141_84_192, W291_S157_k141_93_177, W291_S157_k141_7_4, W291_S157_k141_71_164, W291_S157_k141_139_146, W291_S157_k141_94_100